Sterol Biosynthesis in an organism or community that the file does not name
Subsystem of B2M06 (sirno/niche_expansion_data), a genome-scale metabolic model of an organism or community that the file does not name. It holds 3 reactions and 1 gene.
The model file names no subsystems; reactions are grouped by the subsystem or pathway that their identifiers have in BiGG, VMH, KEGG or MetaCyc, so a group may be only a fragment of its pathway.

1. Mevalonate kinase  utp (MEVK4), EC 2.7.1.36
   UTP + R Mevalonate → H+ + UDP + R 5 Phosphomevalonate  (cytosol)

2. Phosphomevalonate kinase (PMEVK), EC 2.7.4.2
   ATP + R 5 Phosphomevalonate → ADP + R 5 Diphosphomevalonate  (cytosol)

3. Diphosphomevalonate decarboxylase (DPMVD), EC 4.1.1.33
   ATP + R 5 Diphosphomevalonate → ADP + CO2 + Isopentenyl diphosphate + Phosphate  (cytosol)
   Genes: SEED_fig_6666666_289159_peg_2327